Path2Models BMID000000142334: Novobiocin biosynthesis
Organism: Shigella flexneri serotype X (strain 2002017)
2 reactions and 3 genes.
The model assigns no subsystems; reactions are grouped by the KEGG pathway of their KEGG reaction, so a group may be only a fragment of its pathway. Arrows are two-way because the pipeline did not curate directions.

reaction | equation | compartment | EC | gene rule | PMID
MNXR32524_i: L-tyrosine:2-oxoglutarate aminotransferase | 2-oxoglutarate + L-tyrosine zwitterion <-> 3-(4-hydroxyphenyl)pyruvate + L-glutamate | intracellular | 2.6.1.1, 2.6.1.5, 2.6.1.57, 2.6.1.9 | SFxv_2318 or SFxv_4527 | -
MNXR4402_i: Prephenate:NAD+ oxidoreductase(decarboxylating) | prephenate + NAD(+) <-> NADH(2-) + CO(2) + 3-(4-hydroxyphenyl)pyruvate | intracellular | 1.3.1.12, 1.3.1.43, 1.3.1.52 | SFxv_2918 | -